AGORA 1.03 Rothia dentocariosa ATCC 17931: Pyruvate metabolism
Organism: Rothia dentocariosa ATCC 17931
11 reactions and 9 genes.

- Aminoacetaldehyde + H2O + NAD+ ⇌ Glycine + 2 H+ + NADH in the cytosol. aldehyde dehydrogenase (aminoacetaldehyde, nad[c]), encoded by g.3274.peg.773.
- acetaldehyde + CoA + NAD+ ⇌ Acetyl-CoA + H+ + NADH in the cytosol. acetaldehyde dehydrogenase (acetylating) (EC 1.2.1.10), no gene assigned.
- Acetyl-CoA + Carboxybiotin-carboxyl-carrier protein → Holocarboxylase (biotin covalent bound to Lys residue of apoC) + Malonyl-CoA in the cytosol. Acetyl-CoA:carbon-dioxide ligase (ADP-forming), encoded by g.3274.peg.289 and g.3274.peg.289.
- Acetyl-CoA + phosphate ⇌ Acetyl phosphate + CoA in the cytosol. phosphotransacetylase (EC 2.3.1.8), encoded by g.3274.peg.1769.
- acetate + ATP ⇌ Acetyl phosphate + ADP in the cytosol. acetate kinase (EC 2.7.2.1, 2.7.2.15), encoded by g.3274.peg.1094.
- Acetyl phosphate + H2O → acetate + H+ + phosphate in the cytosol. acylphosphatase (2) (EC 3.6.1.7), encoded by g.3274.peg.820.
- CO2 + NADH + Succinyl-CoA → 2-Oxoglutarate + CoA + NAD+ in the cytosol. 2-Oxogluterate synthase, encoded by 762948.3.peg.1147.
- D-Glyceraldehyde + H+ + NADH ⇌ Glycerol + NAD+ in the cytosol. alcohol dehydrogenase (glycerol) (EC 1.1.1.21, 1.1.1.72), encoded by g.3274.peg.69.
- (S)-lactate + Ubiquinone-8 → pyruvate + Ubiquinol-8 in the cytosol. L-Lactate dehydrogenase (ubiquinone) (EC 1.1.2.3), encoded by g.3274.peg.436 or g.3274.peg.136.
- 2 Ferricytochrome c + (S)-lactate ⇌ 2 Ferrocytochrome C + 2 H+ + pyruvate in the cytosol. L-Lactate dehydrogenase, reversible, encoded by g.3274.peg.136 or g.3274.peg.436.
- (S)-lactate + Menaquinone 8 → Menaquinol 8 + pyruvate in the cytosol. L-Lactate dehydrogenase (menaquinone) (EC 1.1.2.3), encoded by g.3274.peg.436 or g.3274.peg.136.